One subsystem of Oleispira_sp_MAG_03_testmultiplegenomes (TheMEMOLab/SalmonMicrobialGenomeAtlas_SMGA), a genome-scale metabolic model of an organism or community that the file does not name: 4 reactions and 4 genes.
The model file names no subsystems; reactions are grouped by the subsystem or pathway that their identifiers have in BiGG, VMH, KEGG or MetaCyc, so a group may be only a fragment of its pathway.

reaction | equation | compartment | EC | gene rule | PMID
GTP 7 8 8 9 dihydrolase | H2O + GTP → H+ + Formate + 2-Amino-4-hydroxy-6-(erythro-1,2,3-trihydroxypropyl)dihydropteridine triphosphate | cytosol | 3.5.4.16 | Oleispira_sp._MAG_03__testmultiplegenomes.RAST.CDS.1394 | -
1 4 dihydroxy 2 naphthoate octaprenyltransferase | 1,4-Dihydroxy-2-naphthoate + All-trans-Octaprenyl diphosphate → Diphosphate + CO2 + 2-Demethylmenaquinol 8 | cytosol | 2.5.1.74 | Oleispira_sp._MAG_03__testmultiplegenomes.RAST.CDS.222 | -
5 demethylubiquinone 8 methyltransferase | S-Adenosyl-L-methionine + 2-Octaprenyl-3-methyl-5-hydroxy-6-methoxy-1,4-benzoquinol ⇌ H+ + S-Adenosyl-L-homocysteine + Ubiquinol-8 | cytosol | 2.1.1.64 | Oleispira_sp._MAG_03__testmultiplegenomes.RAST.CDS.1834 | -
2 OCTAPRENYL METHOXY BENZOQ METH RXNc | S-Adenosyl-L-methionine + 2-Octaprenyl-6-methoxy-1,4-benzoquinol ⇌ H+ + S-Adenosyl-L-homocysteine + 2-Octaprenyl-3-methyl-6-methoxy- 1,4-benzoquinol | cytosol | 2.1.1.201 | Oleispira_sp._MAG_03__testmultiplegenomes.RAST.CDS.3373 | -

Subsystem: superpathway of chorismate metabolism